Ascorbate and aldarate metabolism - Salmonella enterica subsp. enterica serovar Dublin
KEGG pathway sed00053
Organism: Salmonella enterica subsp. enterica serovar Dublin (Prokaryotes > Bacteria > Enterobacteria > Salmonella)
Projected from a reference pathway through KEGG orthologs, so not all of it need apply to this organism.
Class: Metabolism > Carbohydrate metabolism

## Ascorbate degradation, ascorbate => D-xylulose-5P (module M00550, complete in this genome)
(1) Ascorbate => L-Ascorbate 6-phosphate. Protein N(pi)-phospho-L-histidine + Ascorbate <=> Protein histidine + L-Ascorbate 6-phosphate (R07671, EC 2.7.1.194). Catalysed by ascorbate PTS system EIIA or EIIAB component: SeD_A2694, ulaC (SeD_A4782); ascorbate PTS system EIIB component: SeD_A0989, SeD_A2692; ascorbate PTS system EIIC component: SeD_A0988, ulaA (SeD_A4780).
(2) L-Ascorbate 6-phosphate => 3-Dehydro-L-gulonate 6-phosphate. L-Ascorbate 6-phosphate + H2O <=> 3-Dehydro-L-gulonate 6-phosphate (R07677, EC 3.1.1.-). Catalysed by L-ascorbate 6-phosphate lactonase: SeD_A4779.
(3) 3-Dehydro-L-gulonate 6-phosphate => L-Xylulose 5-phosphate. 3-Dehydro-L-gulonate 6-phosphate + H+ <=> L-Xylulose 5-phosphate + CO2 (R07125, EC 4.1.1.85). Catalysed by 3-dehydro-L-gulonate-6-phosphate decarboxylase: sgbH (SeD_A4060), SeD_A4783.
(4) L-Xylulose 5-phosphate => L-Ribulose 5-phosphate. L-Ribulose 5-phosphate <=> L-Xylulose 5-phosphate (R03244, EC 5.1.3.22). Catalysed by L-ribulose-5-phosphate 3-epimerase: SeD_A4061, ulaE (SeD_A4784).
(5) L-Ribulose 5-phosphate <=> D-Xylulose 5-phosphate (R05850, EC 5.1.3.4). Catalysed by L-ribulose-5-phosphate 4-epimerase: araD (SeD_A0105), sgbE (SeD_A4062), ulaF (SeD_A4785).

## Further reactions
  UDP-glucose => UDP-glucuronate. UDP-glucose + H2O + 2 NAD+ <=> UDP-glucuronate + 2 NADH + 2 H+ (R00286, EC 1.1.1.22). Catalysed by UDPglucose 6-dehydrogenase: SeD_A2418.
  D-Glucarate <=> 5-Dehydro-4-deoxy-D-glucarate. D-Glucarate <=> 5-Dehydro-4-deoxy-D-glucarate + H2O (R02752, EC 4.2.1.40). Catalysed by glucarate dehydratase: SeD_A3280.
  5-Dehydro-4-deoxy-D-glucarate <=> 2-Hydroxy-3-oxopropanoate + Pyruvate. 5-Dehydro-4-deoxy-D-glucarate <=> Pyruvate + 2-Hydroxy-3-oxopropanoate (R02754, EC 4.1.2.20). Catalysed by 2-dehydro-3-deoxyglucarate aldolase: garL (SeD_A3608).
  2-Hydroxy-3-oxopropanoate + Pyruvate <=> 2-Dehydro-3-deoxy-D-glucarate (R03277, EC 4.1.2.20). Catalysed by 2-dehydro-3-deoxyglucarate aldolase: garL.
  D-Glucarate <=> 2-Dehydro-3-deoxy-D-glucarate. D-Glucarate <=> 2-Dehydro-3-deoxy-D-glucarate + H2O (R08056, EC 4.2.1.40). Catalysed by glucarate dehydratase: SeD_A3280.
  3-Dehydro-L-gulonate <=> (4R,5S)-4,5,6-Trihydroxy-2,3-dioxohexanoate. 3-Dehydro-L-gulonate + NAD+ <=> (4R,5S)-4,5,6-Trihydroxy-2,3-dioxohexanoate + NADH + H+ (R02637, EC 1.1.1.130). Catalysed by 3-dehydro-L-gulonate 2-dehydrogenase: SeD_A4053.
  3-Dehydro-L-gulonate <=> (4R,5S)-4,5,6-Trihydroxy-2,3-dioxohexanoate. 3-Dehydro-L-gulonate + NADP+ <=> (4R,5S)-4,5,6-Trihydroxy-2,3-dioxohexanoate + NADPH + H+ (R02639, EC 1.1.1.130). Catalysed by 3-dehydro-L-gulonate 2-dehydrogenase: SeD_A4053.
  D-Galactarate <=> 5-Dehydro-4-deoxy-D-glucarate. D-Galactarate <=> 5-Dehydro-4-deoxy-D-glucarate + H2O (R05608, EC 4.2.1.42). Catalysed by L-talarate/galactarate dehydratase: SeD_A4083.
  3-Dehydro-L-gulonate => 3-Dehydro-L-gulonate 6-phosphate. 3-Dehydro-L-gulonate + ATP <=> 3-Dehydro-L-gulonate 6-phosphate + ADP (R07127, EC 2.7.1.53). Catalysed by L-xylulokinase: SeD_A4059.

## Modules complete in this genome
  Ascorbate degradation, ascorbate => D-xylulose-5P (M00550)
